A KEGG organism pathway
Organism: Cupriavidus necator NH9 (Prokaryotes > Bacteria > Betaproteobacteria > Cupriavidus)
Projected from a reference pathway through KEGG orthologs, so not all of it need apply to this organism.

Reactions:
* Phthalate => cis-4,5-Dihydroxycyclohexa-1(6),2-diene-1,2-dicarboxylate. Phthalate + Oxygen + NADH + H+ <=> cis-4,5-Dihydroxycyclohexa-1(6),2-diene-1,2-dicarboxylate + NAD+ (R03630, EC 1.14.12.7). Catalysed by phthalate 4,5-dioxygenase: BJN34_28850.
* 3,4-Dihydroxybenzoate => 3-Carboxy-cis,cis-muconate. 3,4-Dihydroxybenzoate + Oxygen <=> 3-Carboxy-cis,cis-muconate (R01631, EC 1.13.11.3). Catalysed by protocatechuate 3,4-dioxygenase, alpha subunit: BJN34_33855; protocatechuate 3,4-dioxygenase, beta subunit: BJN34_33860.
* 3,4-Dihydroxybenzoate => 4-Carboxy-2-hydroxymuconate semialdehyde. 3,4-Dihydroxybenzoate + Oxygen <=> 4-Carboxy-2-hydroxymuconate semialdehyde (R01632, EC 1.13.11.8). Catalysed by protocatechuate 4,5-dioxygenase, beta chain: BJN34_26380.
* Fluorene => Fluoren-9-ol. Fluorene + Oxygen + NADH + H+ <=> Fluoren-9-ol + NAD+ + H2O (R05422, EC 1.14.12.12, 1.14.12.-). Catalysed by naphthalene 1,2-dioxygenase ferredoxin component: BJN34_29230.
* Fluorene => (+)-(3S,4R)-cis-3,4-Dihydroxy-3,4-dihydrofluorene. Fluorene + Oxygen + NADH + H+ <=> (+)-(3S,4R)-cis-3,4-Dihydroxy-3,4-dihydrofluorene + NAD+ (R05423, EC 1.14.12.12). Catalysed by naphthalene 1,2-dioxygenase ferredoxin component: BJN34_29230.
* Anthracene => Anthracene-cis-1,2-dihydrodiol. Anthracene + Oxygen + NADH + H+ <=> Anthracene-cis-1,2-dihydrodiol + NAD+ (R07704, EC 1.14.12.12). Catalysed by naphthalene 1,2-dioxygenase ferredoxin component: BJN34_29230.
* Benzo[a]pyrene => Benzo[a]pyrene-cis-9,10-dihydrodiol. Benzo[a]pyrene + Oxygen + NADH + H+ <=> Benzo[a]pyrene-cis-9,10-dihydrodiol + NAD+ (R09159, EC 1.14.12.12). Catalysed by naphthalene 1,2-dioxygenase ferredoxin component: BJN34_29230.

This pathway is Polycyclic aromatic hydrocarbon degradation - Cupriavidus necator NH9.
KEGG pathway cuh00624
Class: Metabolism > Xenobiotics biodegradation and metabolism
